# Cardiolipin Biosynthesis CL(14:1(9Z)/16:1(9Z)/20:1(13Z)/22:1(9Z)) (PW011266)

Organism: Saccharomyces cerevisiae S288C
Source: YMDB

## Reactions of these enzymes among the pathway's metabolites
1. PA(14:1(9Z)/16:1(9Z)) + Hydrogen Ion + Cytidine triphosphate => Pyrophosphate + CDP-DG(14:1(9Z)/16:1(9Z)); enzyme: Phosphatidate cytidylyltransferase (CDS1), Phosphatidate cytidylyltransferase, mitochondrial (TAM41)
2. CDP-DG(14:1(9Z)/16:1(9Z)) + Glycerol 3-phosphate => PGP(14:1(9Z)/16:1(9Z)) + Hydrogen Ion + Cytidine monophosphate; enzyme: CDP-diacylglycerol--glycerol-3-phosphate 3-phosphatidyltransferase (PGS1)
3. PGP(14:1(9Z)/16:1(9Z)) + Water => Phosphate + PG(14:1(9Z)/16:1(9Z)); enzyme: Phosphatidylglycerophosphatase GEP4, mitochondrial (GEP4)
4. PG(14:1(9Z)/16:1(9Z)) + CDP-DG(20:1(13Z)/22:1(9Z)) => Cytidine monophosphate + Hydrogen Ion + CL(14:1(9Z)/16:1(9Z)/20:1(13Z)/22:1(9Z)); enzyme: Cardiolipin synthase (CRD1)
5. CL(14:1(9Z)/16:1(9Z)/20:1(13Z)/22:1(9Z)) => 1-MLCL(0:0/16:0/16:0/16:0); enzyme: Cld1p (N1P9W4)
6. 2-MLCL(16:0/16:0/16:0/0:0) => CL(14:1(9Z)/16:1(9Z)/20:1(13Z)/22:1(9Z)); enzyme: Taz1p (N1NWI7)

## Proteins
Probable 1-acyl-sn-glycerol-3-phosphate acyltransferase (SLC1, YDL052C, P33333); Glycerol-3-phosphate O-acyltransferase 1 (GPT1, YBL011W, P32784); Glycerol-3-phosphate O-acyltransferase 2 (GPT2, YKR067W, P36148); Lysophospholipid acyltransferase (ALE1, YOR175C, Q08548); CDP-diacylglycerol--glycerol-3-phosphate 3-phosphatidyltransferase (PGS1, YCL004W, P25578); Phosphatidate cytidylyltransferase (CDS1, YBR029C, P38221); Cardiolipin synthase (CRD1, YDL142C, Q07560); Lipase 5 (TGL5, YOR081C, Q12043); Lipase 4 (TGL4, YKR089C, P36165); Phosphatidylglycerophosphatase GEP4, mitochondrial (GEP4, YHR100C, P38812); Taz1p (N1NWI7); Cld1p (N1P9W4); Mitochondrial distribution and morphology protein 35 (MDM35, YKL053C-A, O60200); Mitochondrial distribution and morphology protein 10 (MDM10, YAL010C, P18409); Maintenance of mitochondrial morphology protein 1 (MMM1, YLL006W, P41800); Mitochondrial distribution and morphology protein 34 (MDM34, YGL219C, P53083); Phosphatidate cytidylyltransferase, mitochondrial (TAM41, YGR046W, P53230); Protein UPS1, mitochondrial (UPS1, YLR193C, Q05776); Lysophosphatidic acid:oleoyl-CoA acyltransferase 1 (LOA1, YPR139C, Q06508); Mitochondrial distribution and morphology protein 12 (MDM12, YOL009C, Q92328)

## Metabolites
Coenzyme A; Glycerol 3-phosphate; Pyrophosphate; LPA(16:0/0:0); Cytidine triphosphate; Palmityl-CoA; Dihydroxyacetone phosphate; Cytidine monophosphate; NADPH; NADP; hexadec-2-enoyl-CoA; palmitoyl-CoA; hydron; water; phosphate; PA(16:0/16:1(9Z)); CL(14:1(9Z)/16:1(9Z)/20:1(13Z)/22:1(9Z)); 1-MLCL(0:0/16:0/16:0/16:0); 2-MLCL(16:0/16:0/16:0/0:0); CDP-DG(14:1(9Z)/16:1(9Z)); CDP-DG(20:1(13Z)/22:1(9Z)); PA(14:1(9Z)/16:1(9Z)); PGP(14:1(9Z)/16:1(9Z)); PG(14:1(9Z)/16:1(9Z)); Glycerone phosphate